One subsystem of Rickettsia_prowazekii_str._Madrid_E_SEED_model (dengxiao01/model_contorl), a genome-scale metabolic model of Rickettsia prowazekii str. Madrid E: 4 reactions and 1 gene.
The model file names no subsystems; reactions are grouped by the subsystem or pathway that their identifiers have in BiGG, VMH, KEGG or MetaCyc, so a group may be only a fragment of its pathway.

1. mnxr152737c3, EC 2.3.1.16, 2.3.1.9
   acetyl-CoA + butanoyl-CoA <-> 3-oxohexanoyl-CoA + CoA  (cytoplasm)
   Genes: peg.693
   Rhea 31111, 31112; KEGG R01177; MetaNetX MNXR152737

2. mnxr190103c3, EC 2.3.1.16, 2.3.1.9
   decanoyl-CoA + acetyl-CoA <-> 3-oxododecanoyl-CoA + CoA  (cytoplasm)
   Genes: peg.693
   Rhea 31183, 31184; KEGG R04742; MetaNetX MNXR190103

3. mnxr190501c3, EC 2.3.1.16, 2.3.1.9
   octanoyl-CoA + acetyl-CoA <-> 3-oxodecanoyl-CoA + CoA  (cytoplasm)
   Genes: peg.693
   Rhea 31087, 31088; KEGG R03778; MetaNetX MNXR190501

4. mnxr190505c3, EC 2.3.1.155, 2.3.1.16, 2.3.1.9
   acetyl-CoA + tetradecanoyl-CoA <-> 3-oxohexadecanoyl-CoA + CoA  (cytoplasm)
   Genes: peg.693
   Rhea 18161, 18162; KEGG R03991; MetaNetX MNXR190505

Subsystem: Membrane Lipid Metabolism